SRR9275180.asm1 (Gibbons-Lab/2021_microbiome_course_data): NAD Metabolism
Organism: an organism or community that the file does not name
3 reactions and 2 genes.
The model file names no subsystems; reactions are grouped by the subsystem or pathway that their identifiers have in BiGG, VMH, KEGG or MetaCyc, so a group may be only a fragment of its pathway.

- Deamino-NAD+ + H2O => AMP + 2 H+ + Nicotinate D-ribonucleotide in the cytosol. Deamino-NAD+ nucleotidohydrolase (EC 3.6.1.22, 3.6.1.9), encoded by k141_59_40.
- ATP + Deamino-NAD+ + L-Glutamine + H2O => AMP + L-Glutamate + H+ + NAD+ + Diphosphate in the cytosol. Nicotinate-mononucleotide adenylyltransferase (EC 6.3.5.1), encoded by k141_82_47.
- H+ + Nicotinamide + 5-Phospho-alpha-D-ribose 1-diphosphate => NMN + Diphosphate in the cytosol. NMN synthetase (EC 2.4.2.12), no gene assigned.

Genes: k141_59_40, k141_82_47